Reactions with no subsystem in an organism or community that the file does not name
Subsystem of dec_sp_cf (Porthmeus/MeMoMe), a genome-scale metabolic model of an organism or community that the file does not name. It holds 32 reactions.

1. Glyceraldehyde degradation
   CoA + Glycolaldehyde -> H2O + Acetyl-CoA  (cytosol)

2. O-Succinylbenzoyl-CoA 1,4-dihydroxy-2-naphthoate-lyase, EC 4.1.3.36
   Succinylbenzoyl-CoA -> 1-4-Dihydroxy-2-naphthoate + CoA  (cytosol)

3. D-AlanineD-Alanine ligase (ADP-forming), EC 6.3.2.4
   2 D-Alanine + ATP -> Phosphate + H+ + ADP + Ala-Ala  (cytosol)

4. UDP-N-acetyl-D-glucosamine 4-epimerase, EC 5.1.3.2, 5.1.3.7
   UDP-N-acetylglucosamine <-> UDP-N-acetyl-D-galactosamine  (cytosol)

5. TECA4S
   30 UDP-N-acetyl-D-galactosamine + H2O + 30 UDP-glucose -> tcam + 30 UMP + 30 UDP  (cytosol)
   Note: GF.tommy.histTrans

6. UDPMurAc(oyl-L-Ala-D-gamma-Glu-L-Lys-D-Ala-D-Ala):undecaprenyl-, EC 2.7.8.13
   UDPMurAc(oyl-L-Ala-D-gamma-Glu-L-Lys-D-Ala-D-Ala) + Undecaprenylphosphate <-> MurAc(oyl-L-Ala-D-gamma-Glu-L-Lys-D-Ala-D-Ala)-diphospho- undecaprenol + UMP  (cytosol)

7. UDP-N-acetylglucosamine-N-acetylmuramyl-(pentapeptide)pyrophosphoryl-undecaprenol N-acetylglucosamine transferase, EC 2.4.1.227
   MurAc(oyl-L-Ala-D-gamma-Glu-L-Lys-D-Ala-D-Ala)-diphospho- undecaprenol + UDP-N-acetylglucosamine <-> UDP + Undecaprenyl-diphospho-N-acetylmuramoyl-(N-acetylglucosamine)-L-alanyl-gamma-D-glutamyl-L-lysyl-D-alanyl-D-alanine  (cytosol)

8. UDP-N-acetyl-D-glucosamine 2-epimerase, EC 3.2.1.183, 5.1.3.14
   UDP-N-acetylglucosamine + H2O -> UDP + N-Acetyl-D-mannosamine + H+  (cytosol)

9. UDP-N-acetyl-D-glucosamine 2-epimerase, EC 5.1.3.14
   UDP-N-acetylglucosamine <-> UDP-N-acetyl-D-mannosamine  (cytosol)

10. UDP-N-acetyl-D-mannosamine:N-acetyl-beta-D-, EC 2.4.1.187
   Undecaprenyl diphospho N-acetyl-glucosamine + UDP-N-acetyl-D-mannosamine <-> UDP + N-Acetyl-beta-D-mannosaminyl-1,4-N-acetyl-D- glucosaminyldiphosphoundecaprenol  (cytosol)

11. dTTP:alpha-D-glucose-1-phosphate thymidylyltransferase, EC 2.7.7.24
   TTP + Glucose-1-phosphate + H+ <-> dTDPglucose + PPi  (cytosol)

12. dTDPglucose 4,6-hydro-lyase, EC 4.2.1.46
   dTDPglucose -> dTDP-4-oxo-6-deoxy-D-glucose + H2O  (cytosol)

13. D-glycero-beta-D-manno-heptose 1,7-bisphosphate 7-phosphohydrolase, EC 3.1.3.82
   H2O + D-Glycero-D-manno-heptose1-7-bisphosphate -> Phosphate + H+ + D-Glycero-D-manno-heptose1-phosphate  (cytosol)

14. CTP:sn-glycerol-3-phosphate cytidylyltransferase, EC 2.7.7.39
   CTP + Glycerol-3-phosphate -> PPi + CDPglycerol  (cytosol)
   Note: GF.3.1.3.4.cpd15748

15. anteisoheptadecanoyl-lipoteichoic acid synthesis (n=24), linked, unsubstituted, EC 2.7.8.12
   Diglucosyl-1,2 dianteisoheptadecanoylglycerol + 24 CDPglycerol -> Anteisoheptadecanoyllipoteichoic acid (n=24), linked, unsubstituted + 24 CMP  (cytosol)

16. MECDPDH
   2-C-methyl-D-erythritol2-4-cyclodiphosphate + H+ + NADH -> H2O + 1-Hydroxy-2-methyl-2-butenyl 4-diphosphate + NAD  (cytosol) Closed in the default model.

17. O-Phospho-4-hydroxy-L-threonine phospho-lyase (adding water), EC 4.2.3.1
   H2O + 4-(Phosphonooxy)-threonine -> Phosphate + H+ + 4-Hydroxy-L-threonine  (cytosol)

18. O-Phospho-4-hydroxy-L-threonine:2-oxoglutarate aminotransferase, EC 2.6.1.52
   4-(Phosphonooxy)-threonine + 2-Oxoglutarate <-> 2-Oxo-3-hydroxy-4-phosphobutanoate + L-Glutamate  (cytosol)

19. 4-Hydroxy-L-glutamate:2-oxoglutarate aminotransferase, EC 2.6.1.23
   4-Hydroxy-L-glutamate + 2-Oxoglutarate <-> 4-Hydroxy-2-oxoglutarate + L-Glutamate  (cytosol)

20. 10-Formyltetrahydrofolate:L-glutamate ligase (ADP-forming), EC 6.3.2.12, 6.3.2.17
   ATP + L-Glutamate + 10-Formyltetrahydrofolate -> Phosphate + 10-Formyl-THF-L-glutamate + H+ + ADP  (cytosol)

21. ATP:lipoate adenylyltransferase, EC 2.7.7.63
   Lipoate + H+ + ATP <-> Lipoyl-AMP + PPi  (cytosol)

22. Nicotinate-nucleotide:dimethylbenzimidazole
   Dimethylbenzimidazole <-> 2.64 Pyruvate + Riboflavin  (cytosol)

23. 5-Formiminotetrahydrofolate ammonia-lyase (cyclizing), EC 4.3.1.4
   NH3 + 5-10-Methenyltetrahydrofolate -> 5-Formiminotetrahydrofolate + 2 H+  (cytosol)

24. Undecaprenyl-diphosphate phosphohydrolase, EC 3.6.1.27
   Bactoprenyl diphosphate + H2O -> Phosphate + H+ + Undecaprenylphosphate  (cytosol)

25. NADPH:protein-disulfide oxidoreductase, EC 1.8.1.8
   NADP + Protein dithiol <-> NADPH + H+ + Protein disulfide  (cytosol)

26. Carbonic acid hydro-lyase, EC 4.2.1.1
   H2CO3 + H+ <-> H2O + CO2  (cytosol)

27. S-Adenosyl-L-homocysteine hydrolase, EC 3.3.1.1
   H2O + S-Adenosyl-homocysteine <-> Adenosine + Homocysteine  (cytosol)

28. D-Ribose-5-phosphate ketol-isomerase, EC 5.3.1.6
   ribose-5-phosphate <-> D-Ribulose5-phosphate  (cytosol)

29. aldehyde dehydrogenase (aminoacetaldehyde, NAD)
   Aminoacetaldehyde + H2O + NAD -> 2 H+ + Glycine + NADH  (cytosol)

30. anteisoheptadecanoyl-phosphatidic acid phosphatase, EC 3.1.3.4
   H2O + 1,2-dianteisoheptadecanoyl-sn-glycerol 3-phosphate -> Phosphate + H+ + 1,2-Dianteisoheptadecanoyl-sn-glycerol  (cytosol)

31. anteisoheptadecanoyl-UDP-glucosyltransferase (monoglucosyl)
   UDP-glucose + 1,2-Dianteisoheptadecanoyl-sn-glycerol -> UDP + Monoglucosyl-1,2 dianteisoheptadecanoylglycerol  (cytosol)
   Note: GF.2.7.8.12.cpd15748

32. anteisoheptadecanoyl-UDP-glucosyltransferase (diglucosyl)
   UDP-glucose + Monoglucosyl-1,2 dianteisoheptadecanoylglycerol -> UDP + Diglucosyl-1,2 dianteisoheptadecanoylglycerol  (cytosol)